Cardiolipin Biosynthesis CL(20:5(5Z,8Z,11Z,14Z,17Z)/18:2(9Z,12Z)/18:4(6Z,9Z,12Z,15Z)/18:0) (SMP0243125)

Organism: Homo sapiens
Category: Metabolite Pathway / Metabolic

Summary:
Cardiolipin (CL) is an important component of the inner mitochondrial membrane where it constitutes about 20% of the total lipid composition. It is essential for the optimal function of numerous enzymes that are involved in mitochondrial energy metabolism (Wikipedia). Cardiolipin biosynthesis occurs mainly in the mitochondria, but there also exists an alternative synthesis route for CDP-diacylglycerol that takes place in the endoplasmic reticulum. This second route may supplement this pathway. All membrane-localized enzymes are coloured dark green in the image. First, dihydroxyacetone phosphate (or glycerone phosphate) from glycolysis is used by the cytosolic enzyme glycerol-3-phosphate dehydrogenase [NAD(+)] to synthesize sn-glycerol 3-phosphate. Second, the mitochondrial outer membrane enzyme glycerol-3-phosphate acyltransferase esterifies an acyl-group to the sn-1 position of sn-glycerol 3-phosphate to form 1-acyl-sn-glycerol 3-phosphate (lysophosphatidic acid or LPA). Third, the enzyme 1-acyl-sn-glycerol-3-phosphate acyltransferase converts LPA into phosphatidic acid (PA or 1,2-diacyl-sn-glycerol 3-phosphate) by esterifying an acyl-group to the sn-2 position of the glycerol backbone. PA is then transferred to the inner mitochondrial membrane to continue cardiolipin synthesis. Fourth, magnesium-dependent phosphatidate cytidylyltransferase catalyzes the conversion of PA into CDP-diacylglycerol. Fifth, CDP-diacylglycerol--glycerol-3-phosphate 3-phosphatidyltransferase synthesizes phosphatidylglycerophosphate (PGP). Sixth, phosphatidylglycerophosphatase and protein-tyrosine phosphatase dephosphorylates PGP to form phosphatidylglycerol (PG). Last, cardiolipin synthase catalyzes the synthesis of cardiolipin by transferring a phosphatidyl group from a second CDP-diacylglycerol to PG. It requires a divalent metal cation cofactor.

Reactions among these elements:
1. Dihydroxyacetone phosphate + NADH => Glycerol 3-phosphate + NAD; enzyme: Glycerol-3-phosphate dehydrogenase [NAD(+)], cytoplasmic (GPD1)
2. Eicosapentaenoyl-CoA + Glycerol 3-phosphate => Coenzyme A + LysoPA(20:5(5Z,8Z,11Z,14Z,17Z)/0:0); enzyme: Glycerol-3-phosphate acyltransferase (GPAM)

Proteins:
Glycerol-3-phosphate dehydrogenase [NAD(+)], cytoplasmic (GPD1, P21695); 1-Acyl-sn-glycerol-3-phosphate acyltransferase epsilon (AGPAT5, Q9NUQ2); Phosphatidate cytidylyltransferase 2 (CDS2, O95674); CDP-diacylglycerol--glycerol-3-phosphate 3-phosphatidyltransferase, mitochondrial (PGS1, Q32NB8); Phosphatidylglycerophosphatase and protein-tyrosine phosphatase 1 (PTPMT1, Q8WUK0); Cardiolipin synthase (CRLS1, Q9UJA2); Glycerol-3-phosphate acyltransferase

Genes in the diagram:
GPAM

Metabolites:
Coenzyme A; Cytidine monophosphate; Cytidine triphosphate; Dihydroxyacetone phosphate; Eicosapentaenoyl-CoA; Glycerol 3-phosphate; Hydrogen Ion; Linoleoyl-CoA; LysoPA(20:5(5Z,8Z,11Z,14Z,17Z)/0:0); NAD; NADH; PA(20:5(5Z,8Z,11Z,14Z,17Z)/18:2(9Z,12Z)); PG(16:0/16:0); Phosphate; Pyrophosphate; Water

References:
PMID 16678169, PMID 21173190, PMID 22409430, PMID 16460752, PMID 24549054, PMID 7772607, PMID 14702039, PMID 17974005